Pathway: Fatty acid metabolism - Methanofervidicoccus sp. A16
KEGG pathway metf01212
Organism: Methanofervidicoccus sp. A16 (Prokaryotes > Archaea > Methanobacteriota > Methanofervidicoccus)
The steps and any description are KEGG's general ones. This genome's genes are matched to them by orthology.
Class: Pathway map

Reactions
3-Oxohexanoyl-CoA <=> Butanoyl-CoA + Acetyl-CoA. Acetyl-CoA + Butanoyl-CoA <=> CoA + 3-Oxohexanoyl-CoA (R01177, EC 2.3.1.9). Catalysed by acetyl-CoA C-acetyltransferase: CFE53_03090.
Acetoacetyl-CoA <=> Acetyl-CoA. 2 Acetyl-CoA <=> CoA + Acetoacetyl-CoA (R00238, EC 2.3.1.9). Catalysed by acetyl-CoA C-acetyltransferase: CFE53_03090.
